A KEGG organism pathway
Organism: Methanoculleus bourgensis MS2 (Prokaryotes > Archaea > Methanobacteriota > Methanoculleus)
Projected from a reference pathway through KEGG orthologs, so not all of it need apply to this organism.

Interactions and regulation (reference wiring, genes placed by orthology):
Orthophosphate is linked to the complex of ptsB + ptsC + BN140_0566 [pstS] (relation type not given).
Molybdate/Tungstate is linked to the complex of BN140_0510 [wtpC] + BN140_0509 [wtpB] + BN140_0508 [wtpA]/BN140_1130 [wtpA] (relation type not given).
Tungstate is linked to the complex of BN140_0507 [tupC]/BN140_0521 [tupC] + BN140_0506 [tupB]/BN140_0520 [tupB] + BN140_0504 [tupA]/BN140_0505 [tupA]/BN140_0519 [tupA] (relation type not given).
Alkanesulfonate is linked to the complex of BN140_0900 [ssuB] + BN140_0901 [ssuC] + BN140_0902 [ssuA] (relation type not given).
Lipo-oligosaccharide is linked to the complex of BN140_1776 [nodI] + BN140_1775 [nodJ] (relation type not given).
Molybdate is linked to the complex of modC/BN140_0134 [modC] + modB/BN140_0135 [modB] + modA/BN140_0137 [modA] (relation type not given).
Betaine/Choline/L-Proline is linked to the complex of BN140_1925 [proV] + BN140_1924 [proW] + BN140_1922 [proX]/BN140_1923 [proX] (relation type not given).
Zinc cation is linked to the complex of BN140_0868 [znuC] + BN140_0867 [znuB] + BN140_0869 [znuA] (relation type not given).
Cobalt ion is linked to the complex of cbiQ/BN140_1200 [cbiQ] + cbiM/BN140_1197 [cbiM] + cbiO/BN140_1199 [cbiO] + cbiN/BN140_1198 [cbiN] (relation type not given).
Nickel is linked to the complex of cbiQ/BN140_1200 [cbiQ] + cbiM/BN140_1197 [cbiM] + cbiO/BN140_1199 [cbiO] (relation type not given).
Biotin is linked to bioY (relation type not given).
Biotin is linked to the complex of BN140_1760 [ecfT] + BN140_1953 [ecfA1] + bioY + BN140_1954 [ecfA2] (relation type not given).

Genes:
BN140_0504: putative tungstate transport system substrate-binding protein [K05772]
BN140_0505: putative tungstate transport system substrate-binding protein [K05772]
BN140_0519: ABC-type tungstate transport system, permease component [K05772]
BN140_0506: ABC-type tungstate transport system, periplasmic component [K05773]
BN140_0520: putative tungstate transport system permease protein [K05773]
BN140_0507: ABC-type molybdate transport system, periplasmic component [K06857; EC 7.3.2.6]
BN140_0521: ABC-type spermidine/putrescine transport systems, ATPase components [K06857; EC 7.3.2.6]
BN140_0508: ABC-type molybdate transport system, periplasmic component [K15495]
BN140_1130: ABC-type molybdate transport system, periplasmic component [K15495]
BN140_0509: ABC-type sulfate transport system, permease component [K15496]
BN140_0510: ABC-type sugar transport systems, ATPase components [K15497; EC 7.3.2.5, 7.3.2.6]
BN140_0902: ABC-type nitrate/sulfonate/bicarbonate transport systems, periplasmic components [K15553]
BN140_0901: ABC-type nitrate/sulfonate/bicarbonate transport system, permease component [K15554]
BN140_0900: ABC-type nitrate/sulfonate/bicarbonate transport system, ATPase component [K15555; EC 7.6.2.14]
BN140_0137: molybdenum ABC transporter, periplasmic molybdate-binding protein [K02020]
modA (BN140_1768): molybdate transport system substrate-binding protein [K02020]
BN140_0135: ABC-type molybdate transport system, permease component [K02018]
modB (BN140_1769): molybdate transport system permease protein [K02018]
BN140_0134: molybdenum ABC transporter, ATP-binding protein [K02017; EC 7.3.2.5]
modC (BN140_1770): putative ABC-type molybdenum import system, ATPase component [K02017; EC 7.3.2.5]
BN140_1922: glycine betaine/proline transport system substrate-binding protein [K02002]
BN140_1923: glycine betaine/proline transport system substrate-binding protein [K02002]
BN140_1924: glycine betaine/proline transport system permease protein [K02001]
BN140_1925: glycine betaine/proline transport system ATP-binding protein [K02000; EC 7.6.2.9]
BN140_0566: ABC-type phosphate transport system, periplasmic component [K02040]
ptsC (BN140_1307): phosphate transport system permease protein [K02037, K02038]
ptsB (BN140_1306): phosphate transport system ATP-binding protein [K02036; EC 7.3.2.1]
BN140_0869: ABC-type metal ion transport system, periplasmic component [K09815]
BN140_0867: zinc transport system permease protein [K09816]
BN140_0868: zinc transport system ATP-binding protein [K09817; EC 7.2.2.20]
BN140_1198: cobalt transport protein [K02009]
cbiN (BN140_2449): Cobalt transport protein cbiN [K02009]
BN140_1197: cobalt transport protein [K02007]
cbiM (BN140_2448): cobalt transport protein CbiM [K02007]
BN140_1200: cobalt/nickel transport system permease protein [K02008]
cbiQ (BN140_2450): cobalt/nickel transport system permease protein [K02008]
BN140_1199: cobalt/nickel transport system ATP-binding protein [K02006]
cbiO (BN140_2451): cobalt/nickel transport system ATP-binding protein [K02006]
bioY (BN140_1952): putative biotin biosynthesis protein BioY [K03523]
BN140_1760: cobalt transport protein [K16785]
BN140_1953: ABC-type cobalt transport system, ATPase component [K16786; EC 7.-.-.-]
BN140_1954: peptide/nickel transport system ATP-binding protein [K16787; EC 7.-.-.-]
BN140_1775: ABC-type multidrug transport system, permease component [K09694]
BN140_1776: ABC-type multidrug transport system, ATPase component [K09695]

This pathway is ABC transporters - Methanoculleus bourgensis MS2.
KEGG pathway mbg02010
Class: Environmental Information Processing > Membrane transport
